445970.5 (emmamglass/ProbioticsAndWomensHealth): Primary bile acid biosynthesis
Organism: Alistipes putredinis DSM 17216
4 reactions and 1 gene.
The model file names no subsystems; reactions are grouped by the subsystem or pathway that their identifiers have in BiGG, VMH, KEGG or MetaCyc, so a group may be only a fragment of its pathway.
The model names genes by KEGG entries, such as afd:Alfi_1795. These are probably homologs, not this organism's own genes.

1. Glycochenodeoxycholate amidohydrolase, EC 3.5.1.24
   Glycochenodeoxycholate + H2O <-> Chenodiol + Glycine  (cytosol)
   Genes: afd:Alfi_1795

2. Glycocholate amidohydrolase, EC 3.5.1.24
   Glycocholate + H2O <-> Cholate + Glycine  (cytosol)
   Genes: afd:Alfi_1795

3. Taurocholate amidohydrolase, EC 3.5.1.24
   Taurocholate + H2O <-> Taurine + Cholate  (cytosol)
   Genes: afd:Alfi_1795

4. chenodeoxycholoyltaurine amidohydrolase, EC 3.5.1.24, 3.5.1.74
   Taurochenodeoxycholate + H2O <-> Taurine + Chenodiol  (cytosol)
   Genes: afd:Alfi_1795